Histidine metabolism in Rothia mucilaginosa ATCC 25296
Subsystem of AGORA2 Rothia mucilaginosa ATCC 25296, a genome-scale metabolic model of Rothia mucilaginosa ATCC 25296, version 2.01. It holds 7 reactions and 7 genes.

- N-Formimidoyl-L-glutamate + H2O + H+ => Formamide + L-glutamate in the cytosol. formimidoylglutamase (EC 3.5.3.8), encoded by purH [ROTMU0001_RS07270].
- H2O + L-Histidinol phosphate => L-Histidinol + phosphate in the cytosol. histidinol-phosphatase (EC 3.1.3.15), encoded by 553201.3.1085_12.peg.
- H2O + imidazole-4-acetaldehyde + NAD+ => 2 H+ + imidazol-4-ylacetate + NADH in the cytosol. Imidazole Acetaldeyde Dehydrogenase (EC 1.2.1.3), encoded by ROTMU0001_RS00585 [WP_005507536.1].
- H2O + N-Formyl-L-aspartate <=> L-aspartate + Formate in the cytosol. N-Formyl-L-aspartate amidohydrolase, encoded by ROTMU0001_RS01835.
- 1-(5-Phosphoribosyl)-5-[(5-phosphoribosylamino)methylideneamino]imidazole-4-carboxamide <=> 5-[(5-phospho-1-deoxyribulos-1-ylamino)methylideneamino]-1-(5-phosphoribosyl)imidazole-4-carboxamide in the cytosol. 1-(5-phosphoribosyl)-5-[(5-phosphoribosylamino)methylideneamino)imidazole-4-carboxamide isomerase (EC 5.3.1.16), encoded by 553201.3.390_6.peg.
- L-glutamine + 5-[(5-phospho-1-deoxyribulos-1-ylamino)methylideneamino]-1-(5-phosphoribosyl)imidazole-4-carboxamide => 5-Amino-1-(5-Phospho-D-ribosyl)imidazole-4-carboxamide + D-erythro-1-(Imidazol-4-yl)glycerol 3-phosphate + L-glutamate + H+ in the cytosol. Imidazole-glycerol-3-phosphate synthase (EC 2.4.2.-), encoded by 553201.3.391_7.peg.
- H2O + Urocanate => 4-Imidazolone-5-propanoate in the cytosol. Urocanase (EC 4.2.1.49), encoded by WP_044143879.1.

Genes: purH, 553201.3.1085_12.peg, 553201.3.391_7.peg, ROTMU0001_RS00585, ROTMU0001_RS01835, 553201.3.390_6.peg, WP_044143879.1